Pathway: Metabolic pathways - Aequoribacter fuscus (part 1 of 7)
KEGG pathway afus01100
Organism: Aequoribacter fuscus (Prokaryotes > Bacteria > other Gammaproteobacteria > Aequoribacter)
Genes are placed on KEGG's reference pathway by orthology. The organism may not use every step.
Class: Pathway map

Fatty acid biosynthesis, elongation (module M00083, complete in this genome):
1. Acetyl-[acyl-carrier protein] + Malonyl-[acyl-carrier protein] <=> Acetoacetyl-[acp]. Acetyl-[acyl-carrier protein] + Malonyl-[acyl-carrier protein] <=> Acetoacetyl-[acp] + CO2 + Acyl-carrier protein (R04355, EC 2.3.1.179, 2.3.1.41). Catalysed by 3-oxoacyl-[acyl-carrier-protein] synthase I: EYZ66_02050; 3-oxoacyl-[acyl-carrier-protein] synthase II: fabF (EYZ66_06685).
2. Acetoacetyl-[acp] <=> (3R)-3-Hydroxybutanoyl-[acyl-carrier protein]. (3R)-3-Hydroxybutanoyl-[acyl-carrier protein] + NADP+ <=> Acetoacetyl-[acp] + NADPH + H+ (R04533, EC 1.1.1.100). Catalysed by 3-oxoacyl-[acyl-carrier protein] reductase: EYZ66_03110, EYZ66_03425, EYZ66_04605, EYZ66_04995, fabG (EYZ66_06675), EYZ66_06880, EYZ66_07135, EYZ66_11495, EYZ66_12895, EYZ66_13790.
3. (3R)-3-Hydroxybutanoyl-[acyl-carrier protein] <=> But-2-enoyl-[acyl-carrier protein]. (3R)-3-Hydroxybutanoyl-[acyl-carrier protein] <=> But-2-enoyl-[acyl-carrier protein] + H2O (R04428, EC 4.2.1.59). Catalysed by 3-hydroxyacyl-[acyl-carrier protein] dehydratase / trans-2-decenoyl-[acyl-carrier protein] isomerase: fabA (EYZ66_02055); 3-hydroxyacyl-[acyl-carrier-protein] dehydratase: fabZ (EYZ66_05155).
4. But-2-enoyl-[acyl-carrier protein] <=> Butyryl-[acp]. Butyryl-[acp] + NAD+ <=> But-2-enoyl-[acyl-carrier protein] + NADH + H+ (R04429, EC 1.3.1.9). Catalysed by enoyl-[acyl-carrier protein] reductase / trans-2-enoyl-CoA reductase (NAD+): EYZ66_04570; enoyl-[acyl-carrier protein] reductase II: EYZ66_09340.
5. Butyryl-[acp] + Malonyl-[acyl-carrier protein] <=> 3-Oxohexanoyl-[acp]. Butyryl-[acp] + Malonyl-[acyl-carrier protein] <=> 3-Oxohexanoyl-[acp] + CO2 + Acyl-carrier protein (R04952, EC 2.3.1.179, 2.3.1.41). Catalysed by 3-oxoacyl-[acyl-carrier-protein] synthase I: EYZ66_02050; 3-oxoacyl-[acyl-carrier-protein] synthase II: fabF.
6. 3-Oxohexanoyl-[acp] <=> (3R)-3-Hydroxyhexanoyl-[acyl-carrier protein]. (3R)-3-Hydroxyhexanoyl-[acyl-carrier protein] + NADP+ <=> 3-Oxohexanoyl-[acp] + NADPH + H+ (R04953, EC 1.1.1.100). Catalysed by 3-oxoacyl-[acyl-carrier protein] reductase: EYZ66_03110, EYZ66_03425, EYZ66_04605, EYZ66_04995, fabG, EYZ66_06880, EYZ66_07135, EYZ66_11495, EYZ66_12895, EYZ66_13790.
7. (3R)-3-Hydroxyhexanoyl-[acyl-carrier protein] <=> trans-Hex-2-enoyl-[acp]. (3R)-3-Hydroxyhexanoyl-[acyl-carrier protein] <=> trans-Hex-2-enoyl-[acp] + H2O (R04954, EC 4.2.1.59). Catalysed by 3-hydroxyacyl-[acyl-carrier protein] dehydratase / trans-2-decenoyl-[acyl-carrier protein] isomerase: fabA; 3-hydroxyacyl-[acyl-carrier-protein] dehydratase: fabZ.
8. trans-Hex-2-enoyl-[acp] <=> Hexanoyl-[acp]. Hexanoyl-[acp] + NAD+ <=> trans-Hex-2-enoyl-[acp] + NADH + H+ (R04955, EC 1.3.1.9). Catalysed by enoyl-[acyl-carrier protein] reductase / trans-2-enoyl-CoA reductase (NAD+): EYZ66_04570; enoyl-[acyl-carrier protein] reductase II: EYZ66_09340.
9. Hexanoyl-[acp] + Malonyl-[acyl-carrier protein] <=> 3-Oxooctanoyl-[acp]. Hexanoyl-[acp] + Malonyl-[acyl-carrier protein] <=> 3-Oxooctanoyl-[acp] + CO2 + Acyl-carrier protein (R04957, EC 2.3.1.179, 2.3.1.41). Catalysed by 3-oxoacyl-[acyl-carrier-protein] synthase I: EYZ66_02050; 3-oxoacyl-[acyl-carrier-protein] synthase II: fabF.
10. 3-Oxooctanoyl-[acp] <=> (3R)-3-Hydroxyoctanoyl-[acyl-carrier protein]. (3R)-3-Hydroxyoctanoyl-[acyl-carrier protein] + NADP+ <=> 3-Oxooctanoyl-[acp] + NADPH + H+ (R04536, EC 1.1.1.100). Catalysed by 3-oxoacyl-[acyl-carrier protein] reductase: EYZ66_03110, EYZ66_03425, EYZ66_04605, EYZ66_04995, fabG, EYZ66_06880, EYZ66_07135, EYZ66_11495, EYZ66_12895, EYZ66_13790.
11. (3R)-3-Hydroxyoctanoyl-[acyl-carrier protein] <=> trans-Oct-2-enoyl-[acp]. (3R)-3-Hydroxyoctanoyl-[acyl-carrier protein] <=> trans-Oct-2-enoyl-[acp] + H2O (R04537, EC 4.2.1.59). Catalysed by 3-hydroxyacyl-[acyl-carrier protein] dehydratase / trans-2-decenoyl-[acyl-carrier protein] isomerase: fabA; 3-hydroxyacyl-[acyl-carrier-protein] dehydratase: fabZ.
12. trans-Oct-2-enoyl-[acp] <=> Octanoyl-[acp]. Octanoyl-[acp] + NAD+ <=> trans-Oct-2-enoyl-[acp] + NADH + H+ (R04958, EC 1.3.1.9). Catalysed by enoyl-[acyl-carrier protein] reductase / trans-2-enoyl-CoA reductase (NAD+): EYZ66_04570; enoyl-[acyl-carrier protein] reductase II: EYZ66_09340.
13. Octanoyl-[acp] + Malonyl-[acyl-carrier protein] <=> 3-Oxodecanoyl-[acp]. Octanoyl-[acp] + Malonyl-[acyl-carrier protein] <=> 3-Oxodecanoyl-[acp] + CO2 + Acyl-carrier protein (R04960, EC 2.3.1.179, 2.3.1.41). Catalysed by 3-oxoacyl-[acyl-carrier-protein] synthase I: EYZ66_02050; 3-oxoacyl-[acyl-carrier-protein] synthase II: fabF.
14. 3-Oxodecanoyl-[acp] <=> (3R)-3-Hydroxydecanoyl-[acyl-carrier protein]. (3R)-3-Hydroxydecanoyl-[acyl-carrier protein] + NADP+ <=> 3-Oxodecanoyl-[acp] + NADPH (R04534, EC 1.1.1.100). Catalysed by 3-oxoacyl-[acyl-carrier protein] reductase: EYZ66_03110, EYZ66_03425, EYZ66_04605, EYZ66_04995, fabG, EYZ66_06880, EYZ66_07135, EYZ66_11495, EYZ66_12895, EYZ66_13790.
15. (3R)-3-Hydroxydecanoyl-[acyl-carrier protein] <=> trans-Dec-2-enoyl-[acp]. (3R)-3-Hydroxydecanoyl-[acyl-carrier protein] <=> trans-Dec-2-enoyl-[acp] + H2O (R04535, EC 4.2.1.59). Catalysed by 3-hydroxyacyl-[acyl-carrier protein] dehydratase / trans-2-decenoyl-[acyl-carrier protein] isomerase: fabA; 3-hydroxyacyl-[acyl-carrier-protein] dehydratase: fabZ.
16. trans-Dec-2-enoyl-[acp] <=> Decanoyl-[acp]. Decanoyl-[acp] + NAD+ <=> trans-Dec-2-enoyl-[acp] + NADH + H+ (R04961, EC 1.3.1.9). Catalysed by enoyl-[acyl-carrier protein] reductase / trans-2-enoyl-CoA reductase (NAD+): EYZ66_04570; enoyl-[acyl-carrier protein] reductase II: EYZ66_09340.
17. Decanoyl-[acp] + Malonyl-[acyl-carrier protein] <=> 3-Oxododecanoyl-[acp]. Decanoyl-[acp] + Malonyl-[acyl-carrier protein] <=> 3-Oxododecanoyl-[acp] + CO2 + Acyl-carrier protein (R04963, EC 2.3.1.179, 2.3.1.41). Catalysed by 3-oxoacyl-[acyl-carrier-protein] synthase I: EYZ66_02050; 3-oxoacyl-[acyl-carrier-protein] synthase II: fabF.
18. 3-Oxododecanoyl-[acp] <=> (3R)-3-Hydroxydodecanoyl-[acyl-carrier protein]. (3R)-3-Hydroxydodecanoyl-[acyl-carrier protein] + NADP+ <=> 3-Oxododecanoyl-[acp] + NADPH + H+ (R04964, EC 1.1.1.100). Catalysed by 3-oxoacyl-[acyl-carrier protein] reductase: EYZ66_03110, EYZ66_03425, EYZ66_04605, EYZ66_04995, fabG, EYZ66_06880, EYZ66_07135, EYZ66_11495, EYZ66_12895, EYZ66_13790.
19. (3R)-3-Hydroxydodecanoyl-[acyl-carrier protein] <=> trans-Dodec-2-enoyl-[acp]. (3R)-3-Hydroxydodecanoyl-[acyl-carrier protein] <=> trans-Dodec-2-enoyl-[acp] + H2O (R04965, EC 4.2.1.59). Catalysed by 3-hydroxyacyl-[acyl-carrier protein] dehydratase / trans-2-decenoyl-[acyl-carrier protein] isomerase: fabA; 3-hydroxyacyl-[acyl-carrier-protein] dehydratase: fabZ.
20. trans-Dodec-2-enoyl-[acp] <=> Dodecanoyl-[acyl-carrier protein]. Dodecanoyl-[acyl-carrier protein] + NAD+ <=> trans-Dodec-2-enoyl-[acp] + NADH + H+ (R04724, EC 1.3.1.9). Catalysed by enoyl-[acyl-carrier protein] reductase / trans-2-enoyl-CoA reductase (NAD+): EYZ66_04570; enoyl-[acyl-carrier protein] reductase II: EYZ66_09340.
21. Dodecanoyl-[acyl-carrier protein] + Malonyl-[acyl-carrier protein] <=> 3-Oxotetradecanoyl-[acp]. Dodecanoyl-[acyl-carrier protein] + Malonyl-[acyl-carrier protein] <=> 3-Oxotetradecanoyl-[acp] + CO2 + Acyl-carrier protein (R04726, EC 2.3.1.179, 2.3.1.41). Catalysed by 3-oxoacyl-[acyl-carrier-protein] synthase I: EYZ66_02050; 3-oxoacyl-[acyl-carrier-protein] synthase II: fabF.
22. 3-Oxotetradecanoyl-[acp] <=> (3R)-3-Hydroxytetradecanoyl-[acyl-carrier protein]. (3R)-3-Hydroxytetradecanoyl-[acyl-carrier protein] + NADP+ <=> 3-Oxotetradecanoyl-[acp] + NADPH + H+ (R04566, EC 1.1.1.100). Catalysed by 3-oxoacyl-[acyl-carrier protein] reductase: EYZ66_03110, EYZ66_03425, EYZ66_04605, EYZ66_04995, fabG, EYZ66_06880, EYZ66_07135, EYZ66_11495, EYZ66_12895, EYZ66_13790.
23. (3R)-3-Hydroxytetradecanoyl-[acyl-carrier protein] <=> trans-Tetradec-2-enoyl-[acp]. (3R)-3-Hydroxytetradecanoyl-[acyl-carrier protein] <=> trans-Tetradec-2-enoyl-[acp] + H2O (R04568, EC 4.2.1.59). Catalysed by 3-hydroxyacyl-[acyl-carrier protein] dehydratase / trans-2-decenoyl-[acyl-carrier protein] isomerase: fabA; 3-hydroxyacyl-[acyl-carrier-protein] dehydratase: fabZ.
24. trans-Tetradec-2-enoyl-[acp] <=> Tetradecanoyl-[acp]. Tetradecanoyl-[acp] + NAD+ <=> trans-Tetradec-2-enoyl-[acp] + NADH + H+ (R04966, EC 1.3.1.9). Catalysed by enoyl-[acyl-carrier protein] reductase / trans-2-enoyl-CoA reductase (NAD+): EYZ66_04570; enoyl-[acyl-carrier protein] reductase II: EYZ66_09340.
25. Tetradecanoyl-[acp] + Malonyl-[acyl-carrier protein] <=> 3-Oxohexadecanoyl-[acp]. Tetradecanoyl-[acp] + Malonyl-[acyl-carrier protein] <=> 3-Oxohexadecanoyl-[acp] + CO2 + Acyl-carrier protein (R04968, EC 2.3.1.179, 2.3.1.41). Catalysed by 3-oxoacyl-[acyl-carrier-protein] synthase I: EYZ66_02050; 3-oxoacyl-[acyl-carrier-protein] synthase II: fabF.
26. 3-Oxohexadecanoyl-[acp] <=> (3R)-3-Hydroxypalmitoyl-[acyl-carrier protein]. (3R)-3-Hydroxypalmitoyl-[acyl-carrier protein] + NADP+ <=> 3-Oxohexadecanoyl-[acp] + NADPH + H+ (R04543, EC 1.1.1.100). Catalysed by 3-oxoacyl-[acyl-carrier protein] reductase: EYZ66_03110, EYZ66_03425, EYZ66_04605, EYZ66_04995, fabG, EYZ66_06880, EYZ66_07135, EYZ66_11495, EYZ66_12895, EYZ66_13790.
27. (3R)-3-Hydroxypalmitoyl-[acyl-carrier protein] <=> trans-Hexadec-2-enoyl-[acp]. (3R)-3-Hydroxypalmitoyl-[acyl-carrier protein] <=> trans-Hexadec-2-enoyl-[acp] + H2O (R04544, EC 4.2.1.59). Catalysed by 3-hydroxyacyl-[acyl-carrier protein] dehydratase / trans-2-decenoyl-[acyl-carrier protein] isomerase: fabA; 3-hydroxyacyl-[acyl-carrier-protein] dehydratase: fabZ.
28. trans-Hexadec-2-enoyl-[acp] <=> Hexadecanoyl-[acp]. Hexadecanoyl-[acp] + NAD+ <=> trans-Hexadec-2-enoyl-[acp] + NADH + H+ (R04969, EC 1.3.1.9). Catalysed by enoyl-[acyl-carrier protein] reductase / trans-2-enoyl-CoA reductase (NAD+): EYZ66_04570; enoyl-[acyl-carrier protein] reductase II: EYZ66_09340.

beta-Oxidation (module M00087, complete in this genome):
1. Palmitoyl-CoA <=> trans-Hexadec-2-enoyl-CoA. Palmitoyl-CoA + FAD <=> trans-Hexadec-2-enoyl-CoA + FADH2 (R01279, EC 1.3.8.7, 1.3.8.8). Catalysed by acyl-CoA dehydrogenase: EYZ66_01475, EYZ66_01615, EYZ66_02815, EYZ66_03525; long-chain-acyl-CoA dehydrogenase: EYZ66_03690, EYZ66_07535, EYZ66_07895.
2. trans-Hexadec-2-enoyl-CoA <=> (S)-3-Hydroxyhexadecanoyl-CoA. (S)-3-Hydroxyhexadecanoyl-CoA <=> trans-Hexadec-2-enoyl-CoA + H2O (R04738, EC 4.2.1.17). Catalysed by 3-hydroxyacyl-CoA dehydrogenase / enoyl-CoA hydratase / 3-hydroxybutyryl-CoA epimerase: EYZ66_09920.
3. (S)-3-Hydroxyhexadecanoyl-CoA <=> 3-Oxopalmitoyl-CoA. (S)-3-Hydroxyhexadecanoyl-CoA + NAD+ <=> 3-Oxopalmitoyl-CoA + NADH + H+ (R04737, EC 1.1.1.35). Catalysed by 3-hydroxyacyl-CoA dehydrogenase / enoyl-CoA hydratase / 3-hydroxybutyryl-CoA epimerase: EYZ66_09920.
4. 3-Oxopalmitoyl-CoA <=> Tetradecanoyl-CoA + Acetyl-CoA. Reaction R03991. No gene is listed for this step.
5. Tetradecanoyl-CoA <=> trans-Tetradec-2-enoyl-CoA. Tetradecanoyl-CoA + FAD <=> trans-Tetradec-2-enoyl-CoA + FADH2 (R03990, EC 1.3.8.7, 1.3.8.8). Catalysed by acyl-CoA dehydrogenase: EYZ66_01475, EYZ66_01615, EYZ66_02815, EYZ66_03525; long-chain-acyl-CoA dehydrogenase: EYZ66_03690, EYZ66_07535, EYZ66_07895.
6. trans-Tetradec-2-enoyl-CoA <=> (S)-3-Hydroxytetradecanoyl-CoA. (S)-3-Hydroxytetradecanoyl-CoA <=> trans-Tetradec-2-enoyl-CoA + H2O (R04740, EC 4.2.1.17). Catalysed by 3-hydroxyacyl-CoA dehydrogenase / enoyl-CoA hydratase / 3-hydroxybutyryl-CoA epimerase: EYZ66_09920.
7. (S)-3-Hydroxytetradecanoyl-CoA <=> 3-Oxotetradecanoyl-CoA. (S)-3-Hydroxytetradecanoyl-CoA + NAD+ <=> 3-Oxotetradecanoyl-CoA + NADH (R04739, EC 1.1.1.35). Catalysed by 3-hydroxyacyl-CoA dehydrogenase / enoyl-CoA hydratase / 3-hydroxybutyryl-CoA epimerase: EYZ66_09920.
8. 3-Oxotetradecanoyl-CoA <=> Lauroyl-CoA + Acetyl-CoA. Reaction R03858. No gene is listed for this step.
9. Lauroyl-CoA <=> 2-trans-Dodecenoyl-CoA. Lauroyl-CoA + FAD <=> 2-trans-Dodecenoyl-CoA + FADH2 (R03857, EC 1.3.8.7, 1.3.8.8). Catalysed by acyl-CoA dehydrogenase: EYZ66_01475, EYZ66_01615, EYZ66_02815, EYZ66_03525; long-chain-acyl-CoA dehydrogenase: EYZ66_03690, EYZ66_07535, EYZ66_07895.
10. 2-trans-Dodecenoyl-CoA <=> (S)-3-Hydroxydodecanoyl-CoA. (S)-3-Hydroxydodecanoyl-CoA <=> 2-trans-Dodecenoyl-CoA + H2O (R04170, EC 4.2.1.17). Catalysed by 3-hydroxyacyl-CoA dehydrogenase / enoyl-CoA hydratase / 3-hydroxybutyryl-CoA epimerase: EYZ66_09920.
11. (S)-3-Hydroxydodecanoyl-CoA <=> 3-Oxododecanoyl-CoA. (S)-3-Hydroxydodecanoyl-CoA + NAD+ <=> 3-Oxododecanoyl-CoA + NADH + H+ (R04741, EC 1.1.1.35). Catalysed by 3-hydroxyacyl-CoA dehydrogenase / enoyl-CoA hydratase / 3-hydroxybutyryl-CoA epimerase: EYZ66_09920.
12. 3-Oxododecanoyl-CoA <=> Decanoyl-CoA + Acetyl-CoA. Reaction R04742. No gene is listed for this step.
13. Decanoyl-CoA <=> trans-Dec-2-enoyl-CoA. Decanoyl-CoA + FAD <=> trans-Dec-2-enoyl-CoA + FADH2 (R04754, EC 1.3.8.7, 1.3.8.8). Catalysed by acyl-CoA dehydrogenase: EYZ66_01475, EYZ66_01615, EYZ66_02815, EYZ66_03525; long-chain-acyl-CoA dehydrogenase: EYZ66_03690, EYZ66_07535, EYZ66_07895.
14. trans-Dec-2-enoyl-CoA <=> (S)-Hydroxydecanoyl-CoA. (S)-Hydroxydecanoyl-CoA <=> trans-Dec-2-enoyl-CoA + H2O (R04744, EC 4.2.1.17). Catalysed by 3-hydroxyacyl-CoA dehydrogenase / enoyl-CoA hydratase / 3-hydroxybutyryl-CoA epimerase: EYZ66_09920.
15. (S)-Hydroxydecanoyl-CoA <=> 3-Oxodecanoyl-CoA. Reaction R04743. No gene is listed for this step.
16. 3-Oxodecanoyl-CoA <=> Octanoyl-CoA + Acetyl-CoA. Reaction R03778. No gene is listed for this step.
17. Octanoyl-CoA <=> trans-Oct-2-enoyl-CoA. Octanoyl-CoA + FAD <=> trans-Oct-2-enoyl-CoA + FADH2 (R03777, EC 1.3.8.7, 1.3.8.8). Catalysed by acyl-CoA dehydrogenase: EYZ66_01475, EYZ66_01615, EYZ66_02815, EYZ66_03525; long-chain-acyl-CoA dehydrogenase: EYZ66_03690, EYZ66_07535, EYZ66_07895.
18. trans-Oct-2-enoyl-CoA <=> (S)-3-Hydroxyoctanoyl-CoA. (S)-3-Hydroxyoctanoyl-CoA <=> trans-Oct-2-enoyl-CoA + H2O (R04746, EC 4.2.1.17). Catalysed by 3-hydroxyacyl-CoA dehydrogenase / enoyl-CoA hydratase / 3-hydroxybutyryl-CoA epimerase: EYZ66_09920.
19. (S)-3-Hydroxyoctanoyl-CoA <=> 3-Oxooctanoyl-CoA. (S)-3-Hydroxyoctanoyl-CoA + NAD+ <=> 3-Oxooctanoyl-CoA + NADH + H+ (R04745, EC 1.1.1.35). Catalysed by 3-hydroxyacyl-CoA dehydrogenase / enoyl-CoA hydratase / 3-hydroxybutyryl-CoA epimerase: EYZ66_09920.
20. 3-Oxooctanoyl-CoA <=> Hexanoyl-CoA + Acetyl-CoA. Reaction R04747. No gene is listed for this step.
21. Hexanoyl-CoA <=> trans-Hex-2-enoyl-CoA. Hexanoyl-CoA + FAD <=> trans-Hex-2-enoyl-CoA + FADH2 (R04751, EC 1.3.8.7, 1.3.8.8). Catalysed by acyl-CoA dehydrogenase: EYZ66_01475, EYZ66_01615, EYZ66_02815, EYZ66_03525; long-chain-acyl-CoA dehydrogenase: EYZ66_03690, EYZ66_07535, EYZ66_07895.
22. trans-Hex-2-enoyl-CoA <=> (S)-Hydroxyhexanoyl-CoA. (S)-Hydroxyhexanoyl-CoA <=> trans-Hex-2-enoyl-CoA + H2O (R04749, EC 4.2.1.17). Catalysed by 3-hydroxyacyl-CoA dehydrogenase / enoyl-CoA hydratase / 3-hydroxybutyryl-CoA epimerase: EYZ66_09920.
23. (S)-Hydroxyhexanoyl-CoA <=> 3-Oxohexanoyl-CoA. (S)-Hydroxyhexanoyl-CoA + NAD+ <=> 3-Oxohexanoyl-CoA + NADH + H+ (R04748, EC 1.1.1.35). Catalysed by 3-hydroxyacyl-CoA dehydrogenase / enoyl-CoA hydratase / 3-hydroxybutyryl-CoA epimerase: EYZ66_09920.
24. 3-Oxohexanoyl-CoA <=> Butanoyl-CoA + Acetyl-CoA. Acetyl-CoA + Butanoyl-CoA <=> CoA + 3-Oxohexanoyl-CoA (R01177, EC 2.3.1.9). Catalysed by acetyl-CoA C-acetyltransferase: EYZ66_02830, EYZ66_03945, EYZ66_03950, EYZ66_05200, EYZ66_06465, EYZ66_09120, EYZ66_09140, EYZ66_09925, EYZ66_12915.
25. Butanoyl-CoA <=> Crotonoyl-CoA. Butanoyl-CoA + FAD <=> FADH2 + Crotonoyl-CoA (R01175, EC 1.3.8.7). Catalysed by acyl-CoA dehydrogenase: EYZ66_01475, EYZ66_01615, EYZ66_02815, EYZ66_03525.
26. Crotonoyl-CoA <=> (S)-3-Hydroxybutanoyl-CoA. (S)-3-Hydroxybutanoyl-CoA <=> Crotonoyl-CoA + H2O (R03026, EC 4.2.1.150, 4.2.1.17). Catalysed by short-chain-enoyl-CoA hydratase: EYZ66_06215; 3-hydroxyacyl-CoA dehydrogenase / enoyl-CoA hydratase / 3-hydroxybutyryl-CoA epimerase: EYZ66_09920.
27. (S)-3-Hydroxybutanoyl-CoA <=> Acetoacetyl-CoA. (S)-3-Hydroxybutanoyl-CoA + NAD+ <=> Acetoacetyl-CoA + NADH + H+ (R01975, EC 1.1.1.35). Catalysed by 3-hydroxyacyl-CoA dehydrogenase / enoyl-CoA hydratase / 3-hydroxybutyryl-CoA epimerase: EYZ66_09920.
28. Acetoacetyl-CoA <=> Acetyl-CoA. 2 Acetyl-CoA <=> CoA + Acetoacetyl-CoA (R00238, EC 2.3.1.9). Catalysed by acetyl-CoA C-acetyltransferase: EYZ66_02830, EYZ66_03945, EYZ66_03950, EYZ66_05200, EYZ66_06465, EYZ66_09120, EYZ66_09140, EYZ66_09925, EYZ66_12915.

Catechol meta-cleavage, catechol => acetyl-CoA / 4-methylcatechol => propanoyl-CoA (module M00569, complete in this genome):
1. Catechol <=> 2-Hydroxymuconate semialdehyde. Catechol + Oxygen <=> 2-Hydroxymuconate semialdehyde (R00816, EC 1.13.11.2). Catalysed by catechol 2,3-dioxygenase: EYZ66_02615.
2. 2-Hydroxymuconate semialdehyde <=> 2-Hydroxymuconate. 2-Hydroxymuconate semialdehyde + NAD+ + H2O <=> 2-Hydroxymuconate + NADH + H+ (R02762, EC 1.2.1.85). Catalysed by aminomuconate-semialdehyde/2-hydroxymuconate-6-semialdehyde dehydrogenase: EYZ66_02610, EYZ66_02675.
3. 2-Hydroxymuconate <=> gamma-Oxalocrotonate. Reaction R03966. No gene is listed for this step.
4. gamma-Oxalocrotonate <=> 2-Hydroxy-2,4-pentadienoate. gamma-Oxalocrotonate <=> 2-Hydroxy-2,4-pentadienoate + CO2 (R02602, EC 4.1.1.77). Catalysed by 2-oxo-3-hexenedioate decarboxylase: dmpH (EYZ66_02600).
- Alternative to steps 2-4: 2-Hydroxymuconate semialdehyde <=> 2-Hydroxy-2,4-pentadienoate. 2-Hydroxy-2,4-pentadienoate + Formate <=> 2-Hydroxymuconate semialdehyde + H2O (R02604, EC 3.7.1.9). Catalysed by 2-hydroxymuconate-semialdehyde hydrolase: EYZ66_02710.
5. 2-Hydroxy-2,4-pentadienoate <=> 4-Hydroxy-2-oxopentanoate. 2-Hydroxy-2,4-pentadienoate + H2O <=> 4-Hydroxy-2-oxopentanoate (R02601, EC 4.2.1.80). Catalysed by 2-keto-4-pentenoate hydratase: EYZ66_01250; 2-oxopent-4-enoate/cis-2-oxohex-4-enoate hydratase: dmpE (EYZ66_02605), EYZ66_12965.
6. 4-Hydroxy-2-oxopentanoate <=> Pyruvate + Acetaldehyde. Acetaldehyde + Pyruvate <=> 4-Hydroxy-2-oxopentanoate (R00750, EC 4.1.3.39). Catalysed by 4-hydroxy-2-oxovalerate/4-hydroxy-2-oxohexanoate aldolase: dmpG (EYZ66_02685), dmpG (EYZ66_12975).
7. Acetaldehyde <=> Acetyl-CoA. Acetaldehyde + CoA + NAD+ <=> Acetyl-CoA + NADH + H+ (R00228, EC 1.2.1.10). Catalysed by acetaldehyde/propanal dehydrogenase: EYZ66_02680, EYZ66_12970.
8. New starting compound: 4-Methylcatechol <=> 2-Hydroxy-5-methyl-cis,cis-muconic semialdehyde. 4-Methylcatechol + Oxygen <=> 2-Hydroxy-5-methyl-cis,cis-muconic semialdehyde (R05295, EC 1.13.11.2). Catalysed by catechol 2,3-dioxygenase: EYZ66_02615.
9. 2-Hydroxy-5-methyl-cis,cis-muconic semialdehyde <=> 2-Hydroxy-5-methyl-cis,cis-muconate. 2-Hydroxy-5-methyl-cis,cis-muconic semialdehyde + NAD+ + H2O <=> 2-Hydroxy-5-methyl-cis,cis-muconate + NADH + H+ (R05353, EC 1.2.1.85). Catalysed by aminomuconate-semialdehyde/2-hydroxymuconate-6-semialdehyde dehydrogenase: EYZ66_02610, EYZ66_02675.
10. 2-Hydroxy-5-methyl-cis,cis-muconate <=> 2-Oxo-5-methyl-cis-muconate. Reaction R05389. No gene is listed for this step.
11. 2-Oxo-5-methyl-cis-muconate <=> 2-Hydroxy-cis-hex-2,4-dienoate. 2-Oxo-5-methyl-cis-muconate <=> 2-Hydroxy-cis-hex-2,4-dienoate + CO2 (R05374, EC 4.1.1.77). Catalysed by 2-oxo-3-hexenedioate decarboxylase: dmpH.
- Alternative to steps 9-11: 2-Hydroxy-5-methyl-cis,cis-muconic semialdehyde <=> 2-Hydroxy-cis-hex-2,4-dienoate. 2-Hydroxy-5-methyl-cis,cis-muconic semialdehyde + H2O <=> Formate + 2-Hydroxy-cis-hex-2,4-dienoate (R05865, EC 3.7.1.9). Catalysed by 2-hydroxymuconate-semialdehyde hydrolase: EYZ66_02710.
12. 2-Hydroxy-cis-hex-2,4-dienoate <=> 4-Hydroxy-2-oxohexanoic acid. 2-Hydroxy-cis-hex-2,4-dienoate + H2O <=> 4-Hydroxy-2-oxohexanoic acid (R05864, EC 4.2.1.132). Catalysed by 2-oxopent-4-enoate/cis-2-oxohex-4-enoate hydratase: dmpE, EYZ66_12965.
13. 4-Hydroxy-2-oxohexanoic acid <=> Pyruvate + Propanal. Propanal + Pyruvate <=> 4-Hydroxy-2-oxohexanoic acid (R05298, EC 4.1.3.43). Catalysed by 4-hydroxy-2-oxovalerate/4-hydroxy-2-oxohexanoate aldolase: dmpG.
14. Propanal <=> Propanoyl-CoA. Propanal + NAD+ + CoA <=> Propanoyl-CoA + NADH + H+ (R09097, EC 1.2.1.87). Catalysed by acetaldehyde/propanal dehydrogenase: EYZ66_02680, EYZ66_12970.

Citrate cycle (TCA cycle, Krebs cycle) (module M00009, complete in this genome):
1. Acetyl-CoA + Oxaloacetate <=> Citrate. Citrate + CoA <=> Acetyl-CoA + H2O + Oxaloacetate (R00351, EC 2.3.3.1, 2.3.3.5). Catalysed by citrate synthase: gltA (EYZ66_07320), EYZ66_13890.
2. Citrate <=> Isocitrate. Citrate <=> cis-Aconitate + H2O (R01325, EC 4.2.1.3). Catalysed by aconitate hydratase 2 / 2-methylisocitrate dehydratase: acnB (EYZ66_05740). Then: Isocitrate <=> cis-Aconitate + H2O (R01900, EC 4.2.1.3). Catalysed by aconitate hydratase 2 / 2-methylisocitrate dehydratase: acnB. Alternatively: Citrate <=> Isocitrate (R01324, EC 4.2.1.3). Catalysed by aconitate hydratase 2 / 2-methylisocitrate dehydratase: acnB.
3. Isocitrate <=> 2-Oxoglutarate. Isocitrate + NADP+ <=> Oxalosuccinate + NADPH + H+ (R01899, EC 1.1.1.42). Catalysed by isocitrate dehydrogenase: EYZ66_06980. Then: Oxalosuccinate <=> 2-Oxoglutarate + CO2 (R00268, EC 1.1.1.42). Catalysed by isocitrate dehydrogenase: EYZ66_06980. Alternatively: Isocitrate + NADP+ <=> 2-Oxoglutarate + CO2 + NADPH + H+ (R00267, EC 1.1.1.42). Catalysed by isocitrate dehydrogenase: EYZ66_06980.
4. 2-Oxoglutarate + Enzyme N6-(lipoyl)lysine => [Dihydrolipoyllysine-residue succinyltransferase] S-succinyldihydrolipoyllysine. 2-Oxoglutarate + Thiamin diphosphate <=> 3-Carboxy-1-hydroxypropyl-ThPP + CO2 (R00621, EC 1.2.4.2). Catalysed by 2-oxoglutarate dehydrogenase E1 component: EYZ66_07295. Then: 3-Carboxy-1-hydroxypropyl-ThPP + Enzyme N6-(lipoyl)lysine <=> [Dihydrolipoyllysine-residue succinyltransferase] S-succinyldihydrolipoyllysine + Thiamin diphosphate (R03316, EC 1.2.4.2). Catalysed by 2-oxoglutarate dehydrogenase E1 component: EYZ66_07295. Alternatively: 2-Oxoglutarate + Enzyme N6-(lipoyl)lysine <=> [Dihydrolipoyllysine-residue succinyltransferase] S-succinyldihydrolipoyllysine + CO2 (R01700, EC 1.2.4.2). Catalysed by 2-oxoglutarate dehydrogenase E1 component: EYZ66_07295.
5. [Dihydrolipoyllysine-residue succinyltransferase] S-succinyldihydrolipoyllysine => Succinyl-CoA + Enzyme N6-(dihydrolipoyl)lysine. Succinyl-CoA + Enzyme N6-(dihydrolipoyl)lysine <=> CoA + [Dihydrolipoyllysine-residue succinyltransferase] S-succinyldihydrolipoyllysine (R02570, EC 2.3.1.61). Catalysed by 2-oxoglutarate dehydrogenase E2 component (dihydrolipoamide succinyltransferase): odhB (EYZ66_07290).
6. Enzyme N6-(dihydrolipoyl)lysine <=> Enzyme N6-(lipoyl)lysine. Enzyme N6-(dihydrolipoyl)lysine + NAD+ <=> Enzyme N6-(lipoyl)lysine + NADH + H+ (R07618, EC 1.8.1.4). Catalysed by dihydrolipoyl dehydrogenase: lpdA (EYZ66_07285).
- Alternative to steps 4-5: 2-Oxoglutarate <=> Succinyl-CoA. 2 Reduced ferredoxin + Succinyl-CoA + CO2 + 2 H+ <=> 2 Oxidized ferredoxin + 2-Oxoglutarate + CoA (R01197, EC 1.2.7.11, 1.2.7.3). Catalysed by 2-oxoglutarate/2-oxoacid ferredoxin oxidoreductase subunit alpha: EYZ66_05560; 2-oxoglutarate/2-oxoacid ferredoxin oxidoreductase subunit beta: EYZ66_05565.
7. Succinyl-CoA <=> Succinate. ATP + Succinate + CoA <=> ADP + Orthophosphate + Succinyl-CoA (R00405, EC 6.2.1.5). Catalysed by succinyl-CoA synthetase alpha subunit: sucD (EYZ66_07275); succinyl-CoA synthetase beta subunit: EYZ66_07280.
8. Succinate <=> Fumarate. Quinone + Succinate <=> Hydroquinone + Fumarate (R02164, EC 1.3.5.1). Catalysed by succinate dehydrogenase flavoprotein subunit: EYZ66_07305; succinate dehydrogenase iron-sulfur subunit: EYZ66_07300; succinate dehydrogenase cytochrome b subunit: sdhC (EYZ66_07315); succinate dehydrogenase membrane anchor subunit: sdhD (EYZ66_07310).
9. Fumarate <=> (S)-Malate. (S)-Malate <=> Fumarate + H2O (R01082, EC 4.2.1.2). Catalysed by fumarate hydratase, class I: EYZ66_04635.
10. (S)-Malate <=> Oxaloacetate. (S)-Malate + NAD+ <=> Oxaloacetate + NADH + H+ (R00342, EC 1.1.1.37). Catalysed by malate dehydrogenase: EYZ66_07440.

Tetrahydrofolate biosynthesis, GTP => THF (module M00126, complete in this genome):
1. GTP <=> Formamidopyrimidine nucleoside triphosphate. GTP + H2O <=> Formamidopyrimidine nucleoside triphosphate (R00428, EC 3.5.4.16). Catalysed by GTP cyclohydrolase IA: folE (EYZ66_07260), folE (EYZ66_09890).
2. Formamidopyrimidine nucleoside triphosphate <=> 2,5-Diaminopyrimidine nucleoside triphosphate. Formamidopyrimidine nucleoside triphosphate + H2O <=> 2,5-Diaminopyrimidine nucleoside triphosphate + Formate (R05046, EC 3.5.4.16). Catalysed by GTP cyclohydrolase IA: folE.
3. 2,5-Diaminopyrimidine nucleoside triphosphate <=> 2,5-Diamino-6-(5'-triphosphoryl-3',4'-trihydroxy-2'-oxopentyl)-amino-4-oxopyrimidine (R05048, EC 3.5.4.16). Catalysed by GTP cyclohydrolase IA: folE.
4. 2,5-Diamino-6-(5'-triphosphoryl-3',4'-trihydroxy-2'-oxopentyl)-amino-4-oxopyrimidine <=> 7,8-Dihydroneopterin 3'-triphosphate. 7,8-Dihydroneopterin 3'-triphosphate + H2O <=> 2,5-Diamino-6-(5'-triphosphoryl-3',4'-trihydroxy-2'-oxopentyl)-amino-4-oxopyrimidine (R04639, EC 3.5.4.16). Catalysed by GTP cyclohydrolase IA: folE.
5. 7,8-Dihydroneopterin 3'-triphosphate <=> Dihydroneopterin phosphate. Reaction R04638. No gene is listed for this step.
6. Dihydroneopterin phosphate <=> 7,8-Dihydroneopterin. Reaction R04621. No gene is listed for this step.
- Alternative to steps 5-6: 7,8-Dihydroneopterin 3'-triphosphate <=> 7,8-Dihydroneopterin. 7,8-Dihydroneopterin 3'-triphosphate + 3 H2O <=> 7,8-Dihydroneopterin + 3 Orthophosphate (R04620, EC 3.1.3.1). Catalysed by alkaline phosphatase: EYZ66_07130, EYZ66_12030; alkaline phosphatase D: EYZ66_00445, EYZ66_09905.
7. 7,8-Dihydroneopterin <=> 6-(Hydroxymethyl)-7,8-dihydropterin. 7,8-Dihydroneopterin <=> Glycolaldehyde + 6-(Hydroxymethyl)-7,8-dihydropterin (R03504, EC 4.1.2.25). Catalysed by 7,8-dihydroneopterin aldolase/epimerase/oxygenase: folB (EYZ66_00560).
8. 6-(Hydroxymethyl)-7,8-dihydropterin <=> 6-Hydroxymethyl-7,8-dihydropterin diphosphate. ATP + 6-(Hydroxymethyl)-7,8-dihydropterin <=> AMP + 6-Hydroxymethyl-7,8-dihydropterin diphosphate (R03503, EC 2.7.6.3). Catalysed by 2-amino-4-hydroxy-6-hydroxymethyldihydropteridine diphosphokinase: folK (EYZ66_00565), folK (EYZ66_03020).
9. From the product of step 7: 6-(Hydroxymethyl)-7,8-dihydropterin <=> Dihydropteroate. 6-(Hydroxymethyl)-7,8-dihydropterin + 4-Aminobenzoate <=> Dihydropteroate + H2O (R03066, EC 2.5.1.15). Catalysed by dihydropteroate synthase: folP (EYZ66_02890).
10. From the product of step 8: 6-Hydroxymethyl-7,8-dihydropterin diphosphate <=> Dihydropteroate. 6-Hydroxymethyl-7,8-dihydropterin diphosphate + 4-Aminobenzoate <=> Diphosphate + Dihydropteroate (R03067, EC 2.5.1.15). Catalysed by dihydropteroate synthase: folP.
11. Dihydropteroate <=> Dihydrofolate. ATP + Dihydropteroate + L-Glutamate <=> ADP + Orthophosphate + Dihydrofolate (R02237, EC 6.3.2.12, 6.3.2.17). Catalysed by dihydrofolate synthase / folylpolyglutamate synthase: EYZ66_05700.
12. Dihydrofolate <=> Tetrahydrofolate. Tetrahydrofolate + NAD+ <=> Dihydrofolate + NADH + H+ (R00936, EC 1.5.1.3). Catalysed by dihydrofolate reductase: EYZ66_12260. Alternatively: Tetrahydrofolate + NADP+ <=> Dihydrofolate + NADPH + H+ (R00939, EC 1.5.1.3). Catalysed by dihydrofolate reductase: EYZ66_12260.

De novo purine biosynthesis, PRPP + glutamine => IMP (module M00048, complete in this genome):
1. 5-Phospho-alpha-D-ribose 1-diphosphate + L-Glutamine <=> 5-Phosphoribosylamine. 5-Phosphoribosylamine + Diphosphate + L-Glutamate <=> L-Glutamine + 5-Phospho-alpha-D-ribose 1-diphosphate + H2O (R01072, EC 2.4.2.14). Catalysed by amidophosphoribosyltransferase: EYZ66_05715.
2. 5-Phosphoribosylamine <=> 5'-Phosphoribosylglycinamide. ATP + 5-Phosphoribosylamine + Glycine <=> ADP + Orthophosphate + 5'-Phosphoribosylglycinamide (R04144, EC 6.3.4.13). Catalysed by phosphoribosylamine---glycine ligase: purD (EYZ66_00655).
3. 5'-Phosphoribosylglycinamide <=> 5'-Phosphoribosyl-N-formylglycinamide. 10-Formyltetrahydrofolate + 5'-Phosphoribosylglycinamide <=> Tetrahydrofolate + 5'-Phosphoribosyl-N-formylglycinamide (R04325, EC 2.1.2.2). Catalysed by phosphoribosylglycinamide formyltransferase 1: EYZ66_04970. Alternatively: Formate + ATP + 5'-Phosphoribosylglycinamide <=> ADP + Orthophosphate + 5'-Phosphoribosyl-N-formylglycinamide (R06974, EC 6.3.1.21). Catalysed by phosphoribosylglycinamide formyltransferase 2: EYZ66_03880.
4. 5'-Phosphoribosyl-N-formylglycinamide <=> 2-(Formamido)-N1-(5'-phosphoribosyl)acetamidine. ATP + 5'-Phosphoribosyl-N-formylglycinamide + L-Glutamine + H2O <=> ADP + Orthophosphate + 2-(Formamido)-N1-(5'-phosphoribosyl)acetamidine + L-Glutamate (R04463, EC 6.3.5.3). Catalysed by phosphoribosylformylglycinamidine synthase: EYZ66_08155.
5. 2-(Formamido)-N1-(5'-phosphoribosyl)acetamidine <=> Aminoimidazole ribotide. ATP + 2-(Formamido)-N1-(5'-phosphoribosyl)acetamidine <=> ADP + Orthophosphate + Aminoimidazole ribotide (R04208, EC 6.3.3.1). Catalysed by phosphoribosylformylglycinamidine cyclo-ligase: EYZ66_04975.
6. Aminoimidazole ribotide <=> 5-Carboxyamino-1-(5-phospho-D-ribosyl)imidazole. ATP + Aminoimidazole ribotide + HCO3- <=> ADP + Orthophosphate + 5-Carboxyamino-1-(5-phospho-D-ribosyl)imidazole (R07404, EC 6.3.4.18). Catalysed by 5-(carboxyamino)imidazole ribonucleotide synthase: EYZ66_00920.
7. 5-Carboxyamino-1-(5-phospho-D-ribosyl)imidazole <=> 1-(5-Phospho-D-ribosyl)-5-amino-4-imidazolecarboxylate (R07405, EC 5.4.99.18). Catalysed by 5-(carboxyamino)imidazole ribonucleotide mutase: purE (EYZ66_00080), purE (EYZ66_00925).
8. 1-(5-Phospho-D-ribosyl)-5-amino-4-imidazolecarboxylate <=> 1-(5'-Phosphoribosyl)-5-amino-4-(N-succinocarboxamide)-imidazole. ATP + 1-(5-Phospho-D-ribosyl)-5-amino-4-imidazolecarboxylate + L-Aspartate <=> ADP + Orthophosphate + 1-(5'-Phosphoribosyl)-5-amino-4-(N-succinocarboxamide)-imidazole (R04591, EC 6.3.2.6). Catalysed by phosphoribosylaminoimidazole-succinocarboxamide synthase: EYZ66_07560.
9. 1-(5'-Phosphoribosyl)-5-amino-4-(N-succinocarboxamide)-imidazole <=> 1-(5'-Phosphoribosyl)-5-amino-4-imidazolecarboxamide. 1-(5'-Phosphoribosyl)-5-amino-4-(N-succinocarboxamide)-imidazole <=> Fumarate + 1-(5'-Phosphoribosyl)-5-amino-4-imidazolecarboxamide (R04559, EC 4.3.2.2). Catalysed by adenylosuccinate lyase: EYZ66_07005.
